Pathway: Metabolic pathways - Erwinia pyri (part 9 of 9)
KEGG pathway epi01100
Organism: Erwinia pyri (Prokaryotes > Bacteria > Enterobacteria > Erwinia)
Genes are placed on KEGG's reference pathway by orthology. The organism may not use every step.

Further reactions
  (S)-Lactaldehyde <=> Methylglyoxal. (S)-Lactaldehyde + NAD+ <=> Methylglyoxal + NADH + H+ (R10715, EC 1.1.1.6). Catalysed by glycerol dehydrogenase: Q3V30_11890.
  Arachidonate <=> Phosphatidylcholine. Phosphatidylcholine + H2O <=> 1-Acyl-sn-glycero-3-phosphocholine + Arachidonate (R01317, EC 3.1.1.4). Catalysed by phospholipase A1/A2: pldA.
  Nicotinamide-beta-riboside <=> Nicotinamide. Nicotinamide-beta-riboside + Orthophosphate <=> Nicotinamide + alpha-D-Ribose 1-phosphate (R02294, EC 2.4.2.1). Catalysed by purine-nucleoside phosphorylase: deoD.
  Nicotinamide-beta-riboside <=> Nicotinamide D-ribonucleotide. Nicotinamide D-ribonucleotide + H2O <=> Nicotinamide-beta-riboside + Orthophosphate (R02323, EC 3.1.3.5). Catalysed by 5'-nucleotidase: Q3V30_15150; 5'/3'-nucleotidase: surE; 5'-nucleotidase / UDP-sugar diphosphatase: ushA.
  Nicotinamide D-ribonucleotide <=> NAD+. NAD+ + H2O <=> AMP + Nicotinamide D-ribonucleotide (R00103, EC 3.6.1.22, 3.6.1.9). Catalysed by NAD+ diphosphatase: nudC; nucleoside triphosphate diphosphatase: mazG.
  Nicotinamide D-ribonucleotide <=> NAD+. ATP + Nicotinamide D-ribonucleotide <=> Diphosphate + NAD+ (R00137, EC 2.7.7.1, 2.7.7.18). Catalysed by nicotinate-nucleotide adenylyltransferase: nadD; HTH-type transcriptional regulator, transcriptional repressor of NAD biosynthesis genes: nadR.
  Nicotinamide D-ribonucleotide <=> Nicotinate D-ribonucleotide. Nicotinamide D-ribonucleotide + H2O <=> Nicotinate D-ribonucleotide + Ammonia (R02322, EC 3.5.1.42). Catalysed by nicotinamide-nucleotide amidase: pncC (Q3V30_05010).
  Nicotinamide-beta-riboside <=> Nicotinamide D-ribonucleotide. ATP + Nicotinamide-beta-riboside <=> ADP + Nicotinamide D-ribonucleotide (R02324, EC 2.7.1.22). Catalysed by HTH-type transcriptional regulator, transcriptional repressor of NAD biosynthesis genes: nadR.
  L-Rhamnose <=> L-Rhamnulose (R02437, EC 5.3.1.14). Catalysed by L-rhamnose isomerase: Q3V30_10560.
  L-Rhamnulose <=> L-Rhamnulose 1-phosphate. ATP + L-Rhamnulose <=> ADP + L-Rhamnulose 1-phosphate (R03014, EC 2.7.1.5). Catalysed by rhamnulokinase: rhaB.
  L-Rhamnulose 1-phosphate <=> Glycerone phosphate. L-Rhamnulose 1-phosphate <=> Glycerone phosphate + (S)-Lactaldehyde (R02263, EC 4.1.2.19). Catalysed by rhamnulose-1-phosphate aldolase: rhaD.
  2,4-Diketo-3-deoxy-L-fuconate <=> (S)-Lactate. 2,4-Diketo-3-deoxy-L-fuconate + H2O <=> (S)-Lactate + Pyruvate (R10691, EC 3.7.1.26). Catalysed by 2,4-didehydro-3-deoxy-L-rhamnonate hydrolase: Q3V30_04970.
  Deoxycytidine <=> Deoxyuridine. Deoxycytidine + H2O <=> Deoxyuridine + Ammonia (R02485, EC 3.5.4.5). Catalysed by cytidine deaminase: cdd.
  Deoxyuridine <=> dUMP. ATP + Deoxyuridine <=> ADP + dUMP (R02099, EC 2.7.1.21). Catalysed by thymidine kinase: tdk.
  Deoxyuridine <=> dUMP. dUMP + H2O <=> Deoxyuridine + Orthophosphate (R02102, EC 3.1.3.5, 3.1.3.89, 3.1.3.-). Catalysed by 5'-nucleotidase: Q3V30_15150; 5'/3'-nucleotidase: surE; 5'-deoxynucleotidase: yfbR; pyrimidine 5'-nucleotidase: yjjG; 5'-nucleotidase / UDP-sugar diphosphatase: ushA.
  Deoxyuridine <=> Uracil. Deoxyuridine + Orthophosphate <=> Uracil + 2-Deoxy-D-ribose 1-phosphate (R02484, EC 2.4.2.3, 2.4.2.4, 2.4.2.1). Catalysed by uridine phosphorylase: udp; thymidine phosphorylase: deoA; purine-nucleoside phosphorylase: deoD.
  (R)-Lactaldehyde <=> Methylglyoxal. (R)-Lactaldehyde + NAD+ <=> Methylglyoxal + NADH + H+ (R02527, EC 1.1.1.79). Catalysed by glyoxylate/hydroxypyruvate reductase: ghrA.
  (R)-S-Lactoylglutathione <=> Methylglyoxal. (R)-S-Lactoylglutathione <=> Glutathione + Methylglyoxal (R02530, EC 4.4.1.5). Catalysed by lactoylglutathione lyase: gloA (Q3V30_09360).
  Mannitol <=> D-Mannitol 1-phosphate. Protein N(pi)-phospho-L-histidine + Mannitol <=> Protein histidine + D-Mannitol 1-phosphate (R02704, EC 2.7.1.197). Catalysed by mannitol PTS system EIICBA or EIICB component: Q3V30_00210.
  beta-D-Fructose 6-phosphate <=> alpha-D-Glucose 6-phosphate. alpha-D-Glucose 6-phosphate <=> beta-D-Fructose 6-phosphate (R02740, EC 5.3.1.9). Catalysed by glucose-6-phosphate isomerase: pgi.
  2-Deoxy-D-ribose 1-phosphate <=> 2-Deoxy-D-ribose 5-phosphate (R02749, EC 5.4.2.7). Catalysed by phosphopentomutase: deoB.
  2-Deoxy-D-ribose 5-phosphate <=> D-Glyceraldehyde 3-phosphate. 2-Deoxy-D-ribose 5-phosphate <=> D-Glyceraldehyde 3-phosphate + Acetaldehyde (R01066, EC 4.1.2.4). Catalysed by deoxyribose-phosphate aldolase: deoC (Q3V30_18145), deoC (Q3V30_18240).
  2-Deoxy-D-ribose 5-phosphate <=> Deoxyribose. 2-Deoxy-D-ribose 5-phosphate + ADP <=> Deoxyribose + ATP (R02750, EC 2.7.1.15, 2.7.1.229). Catalysed by ribokinase: Q3V30_19420, rbsK; deoxyribokinase: rbsK (Q3V30_18140).
  3-Oxoacyl-[acyl-carrier protein] <=> (3R)-3-Hydroxyacyl-[acyl-carrier protein]. (3R)-3-Hydroxyacyl-[acyl-carrier protein] + NADP+ <=> 3-Oxoacyl-[acyl-carrier protein] + NADPH + H+ (R02767, EC 1.1.1.100). Catalysed by 3-oxoacyl-[acyl-carrier protein] reductase: Q3V30_00825, fabG, Q3V30_13500.
  (3R)-3-Hydroxyacyl-[acyl-carrier protein] <=> trans-2,3-Dehydroacyl-[acyl-carrier protein]. (3R)-3-Hydroxyacyl-[acyl-carrier protein] <=> trans-2,3-Dehydroacyl-[acyl-carrier protein] + H2O (R10208, EC 4.2.1.59). Catalysed by 3-hydroxyacyl-[acyl-carrier protein] dehydratase / trans-2-decenoyl-[acyl-carrier protein] isomerase: fabA; 3-hydroxyacyl-[acyl-carrier-protein] dehydratase: fabZ.
  UDP-N-acetylmuramoyl-L-alanine <=> UDP-N-acetylmuramoyl-L-alanyl-D-glutamate. ATP + UDP-N-acetylmuramoyl-L-alanine + D-Glutamate <=> ADP + Orthophosphate + UDP-N-acetylmuramoyl-L-alanyl-D-glutamate (R02783, EC 6.3.2.9). Catalysed by UDP-N-acetylmuramoylalanine--D-glutamate ligase: murD (Q3V30_17755).
  UDP-N-acetylmuramoyl-L-alanyl-gamma-D-glutamyl-L-lysine <=> UDPMurNAc(oyl-L-Ala-D-gamma-Glu-L-Lys-D-Ala-D-Ala). ATP + UDP-N-acetylmuramoyl-L-alanyl-gamma-D-glutamyl-L-lysine + D-Alanyl-D-alanine <=> ADP + Orthophosphate + UDPMurNAc(oyl-L-Ala-D-gamma-Glu-L-Lys-D-Ala-D-Ala) (R04573, EC 6.3.2.10). Catalysed by UDP-N-acetylmuramoyl-tripeptide--D-alanyl-D-alanine ligase: murF.
  UDPMurNAc(oyl-L-Ala-D-gamma-Glu-L-Lys-D-Ala-D-Ala) <=> MurAc(oyl-L-Ala-D-gamma-Glu-L-Lys-D-Ala-D-Ala)-diphospho-undecaprenol. UDPMurNAc(oyl-L-Ala-D-gamma-Glu-L-Lys-D-Ala-D-Ala) + di-trans,poly-cis-Undecaprenyl phosphate <=> UMP + MurAc(oyl-L-Ala-D-gamma-Glu-L-Lys-D-Ala-D-Ala)-diphospho-undecaprenol (R05629, EC 2.7.8.13). Catalysed by phospho-N-acetylmuramoyl-pentapeptide-transferase: mraY.
  MurAc(oyl-L-Ala-D-gamma-Glu-L-Lys-D-Ala-D-Ala)-diphospho-undecaprenol <=> Undecaprenyl-diphospho-N-acetylmuramoyl-(N-acetylglucosamine)-L-alanyl-gamma-D-glutamyl-L-lysyl-D-alanyl-D-alanine. MurAc(oyl-L-Ala-D-gamma-Glu-L-Lys-D-Ala-D-Ala)-diphospho-undecaprenol + UDP-N-acetyl-alpha-D-glucosamine <=> Undecaprenyl-diphospho-N-acetylmuramoyl-(N-acetylglucosamine)-L-alanyl-gamma-D-glutamyl-L-lysyl-D-alanyl-D-alanine + UDP (R05662, EC 2.4.1.227). Catalysed by UDP-N-acetylglucosamine--N-acetylmuramyl-(pentapeptide) pyrophosphoryl-undecaprenol N-acetylglucosamine transferase: murG.
  XTP <=> Xanthosine 5'-phosphate. XTP + H2O <=> Xanthosine 5'-phosphate + Diphosphate (R02720, EC 3.6.1.66). Catalysed by XTP/dITP diphosphohydrolase: rdgB.
  Pantetheine <=> Pantetheine 4'-phosphate. ATP + Pantetheine <=> ADP + Pantetheine 4'-phosphate (R02971, EC 2.7.1.33). Catalysed by type I pantothenate kinase: coaA.
  UDP-N-acetylmuramoyl-L-alanine <=> UDP-N-acetylmuramate. ATP + UDP-N-acetylmuramate + L-Alanine <=> ADP + Orthophosphate + UDP-N-acetylmuramoyl-L-alanine (R03193, EC 6.3.2.8). Catalysed by UDP-N-acetylmuramate--alanine ligase: murC (Q3V30_17740).
  O-Acetyl-L-homoserine <=> L-Cystathionine. O-Acetyl-L-homoserine + L-Cysteine <=> L-Cystathionine + Acetate (R03217, EC 2.5.1.48). Catalysed by cystathionine gamma-synthase: metB.
  4-Trimethylammoniobutanal <=> 4-Trimethylammoniobutanoate. 4-Trimethylammoniobutanal + NAD+ + H2O <=> 4-Trimethylammoniobutanoate + NADH + H+ (R03283, EC 1.2.1.3). Catalysed by aldehyde dehydrogenase (NAD+): Q3V30_08050.
  (R)-3-(4-Hydroxyphenyl)lactate <=> 3-(4-Hydroxyphenyl)pyruvate. (R)-3-(4-Hydroxyphenyl)lactate + NAD+ <=> 3-(4-Hydroxyphenyl)pyruvate + NADH + H+ (R03337, EC 1.1.1.237). Catalysed by hydroxycarboxylate dehydrogenase B: Q3V30_15535.
  (R)-3-(4-Hydroxyphenyl)lactate <=> 3-(4-Hydroxyphenyl)pyruvate. (R)-3-(4-Hydroxyphenyl)lactate + NADP+ <=> 3-(4-Hydroxyphenyl)pyruvate + NADPH + H+ (R03339, EC 1.1.1.237). Catalysed by hydroxycarboxylate dehydrogenase B: Q3V30_15535.
  2-Carboxy-2,5-dihydro-5-oxofuran-2-acetate <=> 2-Oxo-2,3-dihydrofuran-5-acetate. 2-Carboxy-2,5-dihydro-5-oxofuran-2-acetate <=> 2-Oxo-2,3-dihydrofuran-5-acetate + CO2 (R03470, EC 4.1.1.44). Catalysed by 4-carboxymuconolactone decarboxylase: Q3V30_00445.
  2',3'-Cyclic AMP <=> 3'-AMP. 2',3'-Cyclic AMP + H2O <=> 3'-AMP (R03537, EC 3.1.4.16). Catalysed by 2',3'-cyclic-nucleotide 2'-phosphodiesterase / 3'-nucleotidase: Q3V30_18735.
  3'-AMP <=> Adenosine. 3'-AMP + H2O <=> Adenosine + Orthophosphate (R01562, EC 3.1.3.6). Catalysed by 2',3'-cyclic-nucleotide 2'-phosphodiesterase / 3'-nucleotidase: Q3V30_18735; 5'/3'-nucleotidase: surE.
  2',3'-Cyclic UMP <=> 3'-UMP. 2',3'-Cyclic UMP + H2O <=> 3'-UMP (R03538, EC 3.1.4.16). Catalysed by 2',3'-cyclic-nucleotide 2'-phosphodiesterase / 3'-nucleotidase: Q3V30_18735.
  3'-UMP <=> Uridine. 3'-UMP + H2O <=> Uridine + Orthophosphate (R01877, EC 3.1.3.6). Catalysed by 2',3'-cyclic-nucleotide 2'-phosphodiesterase / 3'-nucleotidase: Q3V30_18735; 5'/3'-nucleotidase: surE.
  Carbamate <=> Carbamoyl phosphate. ATP + Carbamate <=> ADP + Carbamoyl phosphate (R01395, EC 6.3.5.5). Catalysed by carbamoyl-phosphate synthase large subunit: carB; carbamoyl-phosphate synthase small subunit: carA.
  L-Selenocysteine <=> L-Alanine + Hydrogen selenide. L-Selenocysteine + Reduced acceptor <=> Hydrogen selenide + L-Alanine + Acceptor (R03599, EC 4.4.1.16). Catalysed by cysteine desulfurase / selenocysteine lyase: sufS (Q3V30_09270).
  Selenophosphoric acid <=> L-Selenocysteinyl-tRNA(Sec). L-Seryl-tRNA(Sec) + Selenophosphoric acid <=> L-Selenocysteinyl-tRNA(Sec) + Orthophosphate (R08219, EC 2.9.1.1). Catalysed by L-seryl-tRNA(Ser) seleniumtransferase: Q3V30_18620.
  Linoleate <=> Phosphatidylcholine. Phosphatidylcholine + H2O <=> 1-Acyl-sn-glycero-3-phosphocholine + Linoleate (R07064, EC 3.1.1.4). Catalysed by phospholipase A1/A2: pldA.
  Glutaminyl-tRNA <=> L-Glutamine. ATP + L-Glutamine + tRNA(Gln) <=> AMP + Diphosphate + Glutaminyl-tRNA (R03652, EC 6.1.1.18). Catalysed by glutaminyl-tRNA synthetase: glnS (Q3V30_15125).
  2-Dehydro-3-deoxy-L-fuconate <=> L-Fuconate. L-Fuconate <=> 2-Dehydro-3-deoxy-L-fuconate + H2O (R03688, EC 4.2.1.68). Catalysed by L-fuconate dehydratase: Q3V30_04975.
  Phylloquinone <=> Phylloquinol. Phylloquinone + NADH + H+ <=> Phylloquinol + NAD+ (R03816, EC 1.6.5.2). Catalysed by NAD(P)H dehydrogenase (quinone): wrbA; NAD(P)H dehydrogenase (quinone): Q3V30_19030, Q3V30_21515.
  Glutaminyl-tRNA <=> L-Glutamyl-tRNA(Gln). Glutaminyl-tRNA + L-Glutamate + Orthophosphate + ADP <=> L-Glutamyl-tRNA(Gln) + L-Glutamine + ATP + H2O (R03905, EC 6.3.5.7). Catalysed by aspartyl-tRNA(Asn)/glutamyl-tRNA(Gln) amidotransferase subunit A: Q3V30_04785, Q3V30_07815, Q3V30_10405, Q3V30_19675.
  2',3'-Cyclic CMP <=> 3'-CMP. 2',3'-Cyclic CMP + H2O <=> 3'-CMP (R03929, EC 3.1.4.16). Catalysed by 2',3'-cyclic-nucleotide 2'-phosphodiesterase / 3'-nucleotidase: Q3V30_18735.
  3'-CMP <=> Cytidine. 3'-CMP + H2O <=> Cytidine + Orthophosphate (R02370, EC 3.1.3.6). Catalysed by 2',3'-cyclic-nucleotide 2'-phosphodiesterase / 3'-nucleotidase: Q3V30_18735; 5'/3'-nucleotidase: surE.
  3-Hydroxyisovaleryl-CoA <=> 3-Methylcrotonyl-CoA. 3-Hydroxyisovaleryl-CoA <=> 3-Methylcrotonyl-CoA + H2O (R04137, EC 4.2.1.17). Catalysed by 3-hydroxyacyl-CoA dehydrogenase / enoyl-CoA hydratase / 3-hydroxybutyryl-CoA epimerase: fadJ; 3-hydroxyacyl-CoA dehydrogenase / enoyl-CoA hydratase / 3-hydroxybutyryl-CoA epimerase / enoyl-CoA isomerase: fadB.
  Globoside <=> alpha-D-Galactosyl-(1->4)-beta-D-galactosyl-(1->4)-beta-D-glucosyl-(1<->1)-ceramide. alpha-D-Galactosyl-(1->4)-beta-D-galactosyl-(1->4)-beta-D-glucosyl-(1<->1)-ceramide + N-Acetyl-D-galactosamine <=> Globoside + H2O (R04184, EC 3.2.1.52). Catalysed by hexosaminidase: Q3V30_02790.
  (2S,3S)-3-Hydroxy-2-methylbutanoyl-CoA <=> 2-Methylacetoacetyl-CoA. (2S,3S)-3-Hydroxy-2-methylbutanoyl-CoA + NAD+ <=> 2-Methylacetoacetyl-CoA + NADH + H+ (R04203, EC 1.1.1.35). Catalysed by 3-hydroxyacyl-CoA dehydrogenase / enoyl-CoA hydratase / 3-hydroxybutyryl-CoA epimerase: fadJ; 3-hydroxyacyl-CoA dehydrogenase / enoyl-CoA hydratase / 3-hydroxybutyryl-CoA epimerase / enoyl-CoA isomerase: fadB.
  (2S,3S)-3-Hydroxy-2-methylbutanoyl-CoA <=> 2-Methylbut-2-enoyl-CoA. (2S,3S)-3-Hydroxy-2-methylbutanoyl-CoA <=> 2-Methylbut-2-enoyl-CoA + H2O (R04204, EC 4.2.1.17). Catalysed by 3-hydroxyacyl-CoA dehydrogenase / enoyl-CoA hydratase / 3-hydroxybutyryl-CoA epimerase: fadJ; 3-hydroxyacyl-CoA dehydrogenase / enoyl-CoA hydratase / 3-hydroxybutyryl-CoA epimerase / enoyl-CoA isomerase: fadB.
  N-Acetyl-D-galactosaminyl-(N-acetylneuraminyl)-D-galactosyl-D-glucosylceramide <=> GM3. N-Acetyl-D-galactosaminyl-(N-acetylneuraminyl)-D-galactosyl-D-glucosylceramide + H2O <=> GM3 + N-Acetyl-D-galactosamine (R04586, EC 3.2.1.52). Catalysed by hexosaminidase: Q3V30_02790.
  5-Hydroxyindoleacetaldehyde <=> 5-Hydroxyindoleacetate. 5-Hydroxyindoleacetaldehyde + NAD+ + H2O <=> 5-Hydroxyindoleacetate + H+ + NADH (R04903, EC 1.2.1.3). Catalysed by aldehyde dehydrogenase (NAD+): Q3V30_08050.
  L-Selenocysteine <=> L-Selenocystathionine. O-Phosphorylhomoserine + L-Selenocysteine <=> L-Selenocystathionine + Orthophosphate (R04944, EC 2.5.1.48). Catalysed by cystathionine gamma-synthase: metB.
  L-Selenocystathionine <=> Selenohomocysteine. L-Selenocystathionine + H2O <=> Selenohomocysteine + Ammonia + Pyruvate (R04941, EC 4.4.1.13). Catalysed by cysteine-S-conjugate beta-lyase: metC; cysteine-S-conjugate beta-lyase: Q3V30_09595, Q3V30_12220.
  Selenohomocysteine <=> L-Selenomethionine. Selenohomocysteine + 5-Methyltetrahydropteroyltri-L-glutamate <=> L-Selenomethionine + Tetrahydropteroyltri-L-glutamate (R09365, EC 2.1.1.13, 2.1.1.14). Catalysed by 5-methyltetrahydrofolate--homocysteine methyltransferase: metH; 5-methyltetrahydropteroyltriglutamate--homocysteine methyltransferase: Q3V30_10240, metE.
  L-Selenomethionine <=> Methaneselenol. L-Selenomethionine + H2O <=> Methaneselenol + Ammonia + 2-Oxobutanoate (R04770, EC 4.4.1.11). Catalysed by methionine-gamma-lyase: Q3V30_17470.
  L-Selenomethionine <=> Selenomethionyl-tRNA(Met). ATP + L-Selenomethionine + tRNA(Met) <=> AMP + Diphosphate + Selenomethionyl-tRNA(Met) (R04773, EC 6.1.1.10). Catalysed by methionyl-tRNA synthetase: metG (Q3V30_07175).
  L-Selenocysteine <=> L-Selenocystathionine. O-Succinyl-L-homoserine + L-Selenocysteine <=> L-Selenocystathionine + Succinate (R04946, EC 2.5.1.48). Catalysed by cystathionine gamma-synthase: metB.
  GA2 <=> Lactosylceramide. GA2 + H2O <=> Lactosylceramide + N-Acetyl-D-galactosamine (R03492, EC 3.2.1.52). Catalysed by hexosaminidase: Q3V30_02790.
  2',3'-Cyclic GMP <=> Guanosine 3'-phosphate. 2',3'-Cyclic GMP + H2O <=> Guanosine 3'-phosphate (R05135, EC 3.1.4.16). Catalysed by 2',3'-cyclic-nucleotide 2'-phosphodiesterase / 3'-nucleotidase: Q3V30_18735.
  Guanosine 3'-phosphate <=> Guanosine. Guanosine 3'-phosphate + H2O <=> Guanosine + Orthophosphate (R02148, EC 3.1.3.6). Catalysed by 2',3'-cyclic-nucleotide 2'-phosphodiesterase / 3'-nucleotidase: Q3V30_18735; 5'/3'-nucleotidase: surE.
  trans-3-Chloroacrylic acid <=> trans-3-Chloroallyl aldehyde. trans-3-Chloroallyl aldehyde + H2O <=> trans-3-Chloroacrylic acid + 2 H+ (R05237, EC 1.2.1.3). Catalysed by aldehyde dehydrogenase (NAD+): Q3V30_08050.
  trans-3-Chloroallyl aldehyde <=> trans-3-Chloro-2-propene-1-ol. trans-3-Chloro-2-propene-1-ol + NAD+ <=> trans-3-Chloroallyl aldehyde + NADH + H+ (R05233, EC 1.1.1.1). Catalysed by S-(hydroxymethyl)glutathione dehydrogenase / alcohol dehydrogenase: Q3V30_03335, Q3V30_07090, Q3V30_21930; acetaldehyde dehydrogenase / alcohol dehydrogenase: adhE.
  cis-3-Chloroacrylic acid <=> cis-3-Chloroallyl aldehyde. cis-3-Chloroallyl aldehyde + H2O <=> cis-3-Chloroacrylic acid + 2 H+ (R05238, EC 1.2.1.3). Catalysed by aldehyde dehydrogenase (NAD+): Q3V30_08050.
  cis-3-Chloroallyl aldehyde <=> cis-3-Chloro-2-propene-1-ol. cis-3-Chloro-2-propene-1-ol + NAD+ <=> cis-3-Chloroallyl aldehyde + NADH + H+ (R05234, EC 1.1.1.1). Catalysed by S-(hydroxymethyl)glutathione dehydrogenase / alcohol dehydrogenase: Q3V30_03335, Q3V30_07090, Q3V30_21930; acetaldehyde dehydrogenase / alcohol dehydrogenase: adhE.
  Chloroacetic acid <=> Chloroacetaldehyde. Chloroacetaldehyde + NAD+ + H2O <=> Chloroacetic acid + NADH + H+ (R05286, EC 1.2.1.3). Catalysed by aldehyde dehydrogenase (NAD+): Q3V30_08050.
  Chloroacetic acid <=> Glycolate. Chloroacetic acid + H2O <=> Glycolate + Hydrochloric acid (R05287, EC 3.8.1.2, 3.8.1.3). Catalysed by 2-haloacid dehalogenase: Q3V30_08055, Q3V30_18425; haloacetate dehalogenase: Q3V30_19335.
  cis-2-Chloro-4-carboxymethylenebut-2-en-1,4-olide <=> 2-Chloromaleylacetate. cis-2-Chloro-4-carboxymethylenebut-2-en-1,4-olide + H2O <=> 2-Chloromaleylacetate (R05511, EC 3.1.1.45). Catalysed by carboxymethylenebutenolidase: Q3V30_20125.
  Biuret <=> Urea-1-carboxylate. Biuret + H2O <=> Urea-1-carboxylate + Ammonia (R05563, EC 3.5.1.84). Catalysed by biuret amidohydrolase: Q3V30_04775.
  D-Arabitol <=> D-Xylulose. D-Arabitol + NAD+ <=> D-Xylulose + NADH + H+ (R05604, EC 1.1.1.11). Catalysed by D-arabinitol 4-dehydrogenase: Q3V30_02170, Q3V30_10710.
  D-Galactarate <=> 5-Dehydro-4-deoxy-D-glucarate. D-Galactarate <=> 5-Dehydro-4-deoxy-D-glucarate + H2O (R05608, EC 4.2.1.42). Catalysed by galactarate dehydratase: garD (Q3V30_04590).
  Reduced riboflavin <=> Riboflavin. Reduced riboflavin + NADP+ <=> Riboflavin + NADPH + H+ (R05707, EC 1.5.1.41). Catalysed by NAD(P)H-flavin reductase: fre.
  D-Sorbitol <=> Sorbitol 6-phosphate. Protein N(pi)-phospho-L-histidine + D-Sorbitol <=> Protein histidine + Sorbitol 6-phosphate (R05820, EC 2.7.1.198). Catalysed by glucitol/sorbitol PTS system EIIA component: Q3V30_22045; glucitol/sorbitol PTS system EIIB component: Q3V30_22040; glucitol/sorbitol PTS system EIIC component: Q3V30_22035.
  Sorbitol 6-phosphate <=> D-Fructose 6-phosphate. Sorbitol 6-phosphate + NAD+ <=> D-Fructose 6-phosphate + NADH + H+ (R07133, EC 1.1.1.140). Catalysed by sorbitol-6-phosphate 2-dehydrogenase: srlD (Q3V30_22050).
  L-Allothreonine <=> Glycine. L-Allothreonine <=> Glycine + Acetaldehyde (R06171, EC 4.1.2.48). Catalysed by threonine aldolase: ltaE.
  (R,R)-Tartaric acid <=> 2-Hydroxy-3-oxosuccinate. (R,R)-Tartaric acid + NAD+ <=> 2-Hydroxy-3-oxosuccinate + NADH + H+ (R06180, EC 1.1.1.93). Catalysed by tartrate dehydrogenase/decarboxylase / D-malate dehydrogenase: Q3V30_03770.
  1-(1-Alkenyl)-sn-glycero-3-phosphoethanolamine <=> O-1-Alk-1-enyl-2-acyl-sn-glycero-3-phosphoethanolamine. O-1-Alk-1-enyl-2-acyl-sn-glycero-3-phosphoethanolamine + H2O <=> 1-(1-Alkenyl)-sn-glycero-3-phosphoethanolamine + Carboxylate (R07379, EC 3.1.1.4). Catalysed by phospholipase A1/A2: pldA.
  4-Fluoromuconolactone <=> 2-Maleylacetate. 4-Fluoromuconolactone + H2O <=> 2-Maleylacetate + Hydrofluoric acid (R08121, EC 3.1.1.45). Catalysed by carboxymethylenebutenolidase: Q3V30_20125.
  Reduced riboflavin <=> Riboflavin. Reduced riboflavin + NAD+ <=> Riboflavin + NADH + H+ (R09750, EC 1.5.1.41). Catalysed by NAD(P)H-flavin reductase: fre.
  1D-chiro-Inositol <=> 1-Keto-D-chiro-inositol. 1D-chiro-Inositol + NAD+ <=> 1-Keto-D-chiro-inositol + NADH + H+ (R09951, EC 1.1.1.369). Catalysed by myo-inositol 2-dehydrogenase / D-chiro-inositol 1-dehydrogenase: iolG, Q3V30_01430.
  1-Keto-D-chiro-inositol <=> 2,4,6/3,5-Pentahydroxycyclohexanone (R09952, EC 5.3.99.11). Catalysed by 2-keto-myo-inositol isomerase: Q3V30_01400.
  Linamarin <=> Acetone cyanohydrin. Linamarin + H2O <=> Acetone cyanohydrin + beta-D-Glucose (R10040, EC 3.2.1.21). Catalysed by beta-glucosidase: bglX; beta-glucosidase: Q3V30_22100.
  Biotin sulfoxide <=> Biotin. Biotin sulfoxide + NADPH + H+ <=> Biotin + NADP+ + H2O (R10127, EC 1.-.-.-). Catalysed by biotin/methionine sulfoxide reductase: Q3V30_03105, Q3V30_04365.
  2-Dehydro-3-deoxy-L-fuconate <=> 2,4-Diketo-3-deoxy-L-fuconate. 2-Dehydro-3-deoxy-L-fuconate + NAD+ <=> 2,4-Diketo-3-deoxy-L-fuconate + NADH + H+ (R10690, EC 1.1.1.434). Catalysed by 2-dehydro-3-deoxy-L-fuconate 4-dehydrogenase: Q3V30_04965.
  Propane-1,2-diol <=> Hydroxyacetone. Propane-1,2-diol + NAD+ <=> Hydroxyacetone + NADH + H+ (R10717, EC 1.1.1.6). Catalysed by glycerol dehydrogenase: Q3V30_11890.
  L-Allothreonine <=> L-2-Amino-3-oxobutanoic acid. L-Allothreonine + NADP+ <=> L-2-Amino-3-oxobutanoic acid + NADPH + H+ (R10851, EC 1.1.1.381). Catalysed by 3-hydroxy acid dehydrogenase / malonic semialdehyde reductase: ydfG.
  (S)-2-Aminobutanoate <=> 2-Oxobutanoate. (S)-2-Aminobutanoate + 2-Oxoglutarate <=> 2-Oxobutanoate + L-Glutamate (R10991, EC 2.6.1.42). Catalysed by branched-chain amino acid aminotransferase: Q3V30_20395.
  (S)-2-Aminobutanoate <=> gamma-L-Glutamyl-L-2-aminobutyrate. ATP + L-Glutamate + (S)-2-Aminobutanoate <=> ADP + Orthophosphate + gamma-L-Glutamyl-L-2-aminobutyrate (R10993, EC 6.3.2.2). Catalysed by glutamate---cysteine ligase: gshA.
  gamma-L-Glutamyl-L-2-aminobutyrate <=> Ophthalmate. ATP + gamma-L-Glutamyl-L-2-aminobutyrate + Glycine <=> ADP + Orthophosphate + Ophthalmate (R10994, EC 6.3.2.3). Catalysed by glutathione synthase: gshB.
  Oxamate <=> Oxalate. Oxamate + H2O <=> Oxalate + Ammonia (R11617, EC 3.5.1.126). Catalysed by oxamate amidohydrolase: Q3V30_16980.
  H. pylori KDO2-lipid IVA <=> Stearoyl-KDO2-lipid IVA. Octadecanoyl-[acyl-carrier protein] + H. pylori KDO2-lipid IVA <=> Stearoyl-KDO2-lipid IVA + Acyl-carrier protein (R12193, EC 2.3.1.-). Catalysed by Kdo2-lipid IVA lauroyltransferase/acyltransferase: Q3V30_13450.
  Acyl-[acyl-carrier protein] <=> Acyl phosphate. Acyl-[acyl-carrier protein] + Orthophosphate <=> Acyl phosphate + Acyl-carrier protein (R12240, EC 2.3.1.274). Catalysed by phosphate acyltransferase: plsX (Q3V30_08220).
  Daidzin <=> Daidzein. Daidzin + H2O <=> Daidzein + beta-D-Glucose (R13051, EC 3.2.1.21). Catalysed by beta-glucosidase: bglX; beta-glucosidase: Q3V30_22100.
  beta-L-Fucopyranose <=> L-Fucono-1,5-lactone. beta-L-Fucopyranose + NADP+ <=> L-Fucono-1,5-lactone + NADPH + H+ (R13105, EC 1.1.1.435). Catalysed by L-fucose dehydrogenase: Q3V30_04985.
  Acyl-[acyl-carrier protein] + Malonyl-[acyl-carrier protein] <=> 3-Oxoacyl-[acyl-carrier protein] + CO2 + Acyl-carrier protein (R02768, EC 2.3.1.179, 2.3.1.41). Catalysed by 3-oxoacyl-[acyl-carrier-protein] synthase I: fabB, Q3V30_13510; 3-oxoacyl-[acyl-carrier-protein] synthase II: fabF, Q3V30_13495.

Other genes on the map
  cydX (Q3V30_14975): (GenBank) cytochrome bd-I oxidase subunit CydX [K00424; EC 7.1.1.7]
  atpB (Q3V30_21305): (GenBank) F0F1 ATP synthase subunit [K02108]
  atpF (Q3V30_21315): (GenBank) F0F1 ATP synthase subunit [K02109]
  atpE (Q3V30_21310): (GenBank) F0F1 ATP synthase subunit [K02110]
  atpA (Q3V30_21325): (GenBank) F0F1 ATP synthase subunit alpha [K02111; EC 7.1.2.2, 7.2.2.1]
  atpD (Q3V30_21335): (GenBank) F0F1 ATP synthase subunit beta [K02112; EC 7.1.2.2, 7.2.2.1]
  atpH (Q3V30_21320): (GenBank) F0F1 ATP synthase subunit delta [K02113]
  Q3V30_21340: F0F1 ATP synthase subunit epsilon [K02114]
  atpG (Q3V30_21330): (GenBank) F0F1 ATP synthase subunit gamma [K02115]
  Q3V30_16300: cytochrome o ubiquinol oxidase subunit III [K02299]
  Q3V30_16305: cytochrome o ubiquinol oxidase subunit IV [K02300]
  nagB (Q3V30_15135): (GenBank) glucosamine-6-phosphate deaminase [K02564; EC 3.5.99.6]
  rfaC (Q3V30_20905): (GenBank) lipopolysaccharide heptosyltransferase RfaC [K02841; EC 2.4.99.23]
  rfaF (Q3V30_20900): (GenBank) ADP-heptose--LPS heptosyltransferase RfaF [K02843; EC 2.4.99.24]
  Q3V30_20945: glycosyltransferase family 4 protein [K02844; EC 2.4.1.-]
  rfaQ (Q3V30_20940): (GenBank) putative lipopolysaccharide heptosyltransferase III [K02849; EC 2.4.99.25]
  Q3V30_04370: penicillin-binding transpeptidase domain-containing protein [K03587; EC 3.4.16.4]
  Q3V30_17775: peptidoglycan glycosyltransferase FtsI [K03587; EC 3.4.16.4]
  mtgA (Q3V30_02500): (GenBank) monofunctional biosynthetic peptidoglycan transglycosylase [K03814; EC 2.4.99.28]
  Q3V30_08310: NAD(P)/FAD-dependent oxidoreductase [K03885; EC 1.6.5.9]
  mrcB (Q3V30_17385): (GenBank) bifunctional glycosyl transferase/transpeptidase [K05365; EC 2.4.99.28, 3.4.16.4]
  mrcA (Q3V30_01750): (GenBank) peptidoglycan glycosyltransferase/peptidoglycan DD-transpeptidase MrcA [K05366; EC 2.4.99.28, 3.4.16.4]
  mrdA (Q3V30_03745): (GenBank) penicillin-binding protein 2 [K05515; EC 3.4.16.4]
  mrdA (Q3V30_15280): (GenBank) peptidoglycan DD-transpeptidase MrdA [K05515; EC 3.4.16.4]
  dacD (Q3V30_07570): (GenBank) serine-type D-Ala-D-Ala carboxypeptidase DacD [K07258; EC 3.4.16.4]
  Q3V30_14290: serine hydrolase [K07258; EC 3.4.16.4]
  dacA (Q3V30_15295): (GenBank) D-alanyl-D-alanine carboxypeptidase DacA [K07258; EC 3.4.16.4]
  dacB (Q3V30_02630): (GenBank) serine-type D-Ala-D-Ala carboxypeptidase [K07259; EC 3.4.16.4, 3.4.21.-]
  Q3V30_02740: SCP2 domain-containing protein [K24843]
  Q3V30_04990: L-rhamnose mutarotase [K29028; EC 5.1.3.29]
  Q3V30_11430: fumarylacetoacetate hydrolase family protein [K29029; EC 5.3.2.2]
  Q3V30_09970: alpha-hydroxy acid oxidase [K29125; EC 1.1.5.15]
  lldD (Q3V30_15670): (GenBank) FMN-dependent L-lactate dehydrogenase LldD [K29125; EC 1.1.5.15]

Modules complete in this genome
  Valine/isoleucine biosynthesis, pyruvate => valine / 2-oxobutanoate => isoleucine (M00019)
  Serine biosynthesis, glycerate-3P => serine (M00020)
  Cysteine biosynthesis, serine => cysteine (M00021)
  Shikimate pathway, phosphoenolpyruvate + erythrose-4P => chorismate (M00022)
  Phenylalanine biosynthesis, chorismate => phenylpyruvate => phenylalanine (M00024)
  Tyrosine biosynthesis, chorismate => HPP => tyrosine (M00025)
  Riboflavin biosynthesis, plants and bacteria, GTP => riboflavin/FMN/FAD (M00125)
  Tetrahydrofolate biosynthesis, GTP => THF (M00126)
  Fumarate reductase, prokaryotes (M00150)
  C10-C20 isoprenoid biosynthesis, bacteria (M00364)
  Histidine biosynthesis, PRPP => histidine (M00026)
  Ornithine biosynthesis, glutamate => ornithine (M00028)
  Thiamine biosynthesis, prokaryotes, AIR (+ DXP/tyrosine) => TMP/TPP (M00127)
  De novo purine biosynthesis, PRPP + glutamine => IMP (M00048)
  Adenine ribonucleotide biosynthesis, IMP => ADP,ATP (M00049)
  Guanine ribonucleotide biosynthesis, IMP => GDP,GTP (M00050)
  De novo pyrimidine biosynthesis, glutamine (+ PRPP) => UMP (M00051)
  Pyrimidine ribonucleotide biosynthesis, UMP => UDP/UTP,CDP/CTP (M00052)
  Polyamine biosynthesis, arginine => ornithine => putrescine (M00134)
  Deoxyribonucleotide biosynthesis, ADP/GDP/CDP/UDP => dATP/dGTP/dCTP/dUTP (M00053)
  Methionine salvage pathway (M00034)
  beta-Oxidation, acyl-CoA synthesis (M00086)
  Polyamine biosynthesis, arginine => agmatine => putrescine => spermidine (M00133)
  KDO2-lipid A biosynthesis, Raetz pathway, LpxL-LpxM type (M00060)
  CMP-KDO biosynthesis, ribulose-5P => CMP-KDO (M00063)
  ADP-LDmanHep biosynthesis, sedoheptulose-7P => ADP-LDmanHep (M00064)
  Cytochrome bd ubiquinol oxidase (M00153)
  Histidine degradation, histidine => N-formiminoglutamate => glutamate (M00045)
  NADH:quinone oxidoreductase, prokaryotes (M00144)
  Succinate dehydrogenase, prokaryotes (M00149)
  Citrate cycle, first carbon oxidation, oxaloacetate => 2-oxoglutarate (M00010)
  Citrate cycle, second carbon oxidation, 2-oxoglutarate => oxaloacetate (M00011)
  Glyoxylate cycle (M00012)
  Glycolysis, core module involving three-carbon compounds (M00002)
  Gluconeogenesis, oxaloacetate => fructose-6P (M00003)
  Pentose phosphate pathway (Pentose phosphate cycle) (M00004)
  PRPP biosynthesis, ribose-5P => PRPP (M00005)
  Pentose phosphate pathway, oxidative phase, glucose-6P => ribulose-5P (M00006)
  Glycolysis (Embden-Meyerhof pathway), glucose => pyruvate (M00001)
  NAD biosynthesis, aspartate => quinolinate => NAD (M00115)
  Menaquinone biosynthesis, chorismate (+ polyprenyl-PP) => menaquinol (M00116)
  Ubiquinone biosynthesis, prokaryotes, chorismate (+ polyprenyl-PP) => ubiquinol (M00117)
  Glutathione biosynthesis, glutamate => glutathione (M00118)
  Pantothenate biosynthesis, valine/L-aspartate => pantothenate (M00119)
  Pentose phosphate pathway, non-oxidative phase, fructose-6P => ribose-5P (M00007)
  Entner-Doudoroff pathway, glucose-6P => glyceraldehyde-3P + pyruvate (M00008)
  Citrate cycle (TCA cycle, Krebs cycle) (M00009)
  Proline biosynthesis, glutamate => proline (M00015)
  Lysine biosynthesis, succinyl-DAP pathway, aspartate => lysine (M00016)
  Methionine biosynthesis, aspartate => homoserine => methionine (M00017)
  Threonine biosynthesis, aspartate => homoserine => threonine (M00018)
  Coenzyme A biosynthesis, pantothenate => CoA (M00120)
  Heme biosynthesis, plants and bacteria, glutamate => heme (M00121)
  Biotin biosynthesis, pimeloyl-ACP/CoA => biotin (M00123)
  Pyridoxal phosphate biosynthesis, erythrose-4P => pyridoxal-P (M00124)
  C5 isoprenoid biosynthesis, non-mevalonate pathway (M00096)
  Lycopene biosynthesis, geranylgeranyl-PP => lycopene (M00097)
  Assimilatory sulfate reduction, sulfate => H2S (M00176)
  UDP-Glc biosynthesis, Glc => UDP-Glc (M00549)
  Galactonate degradation, De Ley-Doudoroff pathway, galactonate => glycerate-3P (M00552)
  Betaine biosynthesis, choline => betaine (M00555)
  Glycine cleavage system (M00621)
  Galactose degradation, Leloir pathway, galactose => alpha-D-glucose-1P (M00632)
  Cytochrome o ubiquinol oxidase (M00417)
  Assimilatory nitrate reduction, nitrate => ammonia (M00531)
  UDP-Gal biosynthesis, Gal => UDP-Gal (M00554)
  Dissimilatory nitrate reduction, nitrate => ammonia (M00530)
  Trehalose biosynthesis, D-glucose-1P => trehalose (M00565)
  Isoleucine biosynthesis, threonine => 2-oxobutanoate => isoleucine (M00570)
  F-type ATPase, prokaryotes and chloroplasts (M00157)
  Phosphate acetyltransferase-acetate kinase pathway, acetyl-CoA => acetate (M00579)
  Leucine biosynthesis, 2-oxoisovalerate => 2-oxoisocaproate (M00432)
  Fatty acid biosynthesis, initiation (M00082)
  Fatty acid biosynthesis, elongation (M00083)
  CAM (Crassulacean acid metabolism), dark (M00168)
  Pyruvate oxidation, pyruvate => acetyl-CoA (M00307)
  beta-Oxidation (M00087)
  Phosphatidylethanolamine (PE) biosynthesis, PA => PS => PE (M00093)
  Arginine biosynthesis, ornithine => arginine (M00844)
  Siroheme biosynthesis, glutamyl-tRNA => siroheme (M00846)
  Glycogen degradation, glycogen => glucose-6P (M00855)
  Glycogen biosynthesis, glucose-1P => glycogen/starch (M00854)
  Arginine succinyltransferase pathway, arginine => glutamate (M00879)
  Lipoic acid biosynthesis, plants and bacteria, octanoyl-ACP => dihydrolipoyl-E2/H (M00881)
  Molybdenum cofactor biosynthesis, GTP => molybdenum cofactor (M00880)
  Pyrimidine deoxyribonucleotide biosynthesis, UDP => dTTP (M00938)
  Pyrimidine degradation, uracil => 3-hydroxypropanoate (M00939)
  Proline degradation, proline => glutamate (M00970)
  Guanine ribonucleotide degradation, GMP => Urate (M00959)
  UDP-GlcNAc biosynthesis, prokaryotes, Fru-6P => UDP-GlcNAc (M00909)
  Adenine ribonucleotide degradation, AMP => Urate (M00958)
  Thiamine salvage pathway, HMP/HET => TMP (M00899)
  Ubiquinone biosynthesis, O2-independent, prokaryotes, chorismate (+ polyprenyl-PP) => ubiquinol (M00989)
  UDP-MurNAc biosynthesis, Fru-6P => UDP-MurNAc (M00995)
  PreQ1 biosynthesis, GTP => 7-Aminomethyl-7-deazaguanine (M00988)
  UDP-GlcA/GalA biosynthesis, UDP-Glc => UDP-GlcA => UDP-GalA (M00999)
  UDP-ManNAcA biosynthesis, UDP-GlcNAc => UDP-ManNAcA (M01014)
  UDP-Galf biosynthesis, UDP-Glc => UDP-Galf (M01004)
  dTDP-D-Fuc4NAc biosynthesis, Glc-1P => dTDP-D-Fuc4NAc (M01025)
  Zeaxanthin biosynthesis, lycopene => beta-carotene => zeaxanthin (M01045)
